A KEGG organism pathway
Organism: Rhodococcus sp. JVH1 (Prokaryotes > Bacteria > Actinomycetota > Rhodococcus)
The steps and any description are KEGG's general ones. This genome's genes are matched to them by orthology.
Only part of this genome's gene assignments is listed here.

[Reactions]
- L-Tyrosine => L-Tyrosyl-tRNA(Tyr). ATP + L-Tyrosine + tRNA(Tyr) <=> AMP + Diphosphate + L-Tyrosyl-tRNA(Tyr) (R02918, EC 6.1.1.1). Catalysed by tyrosyl-tRNA synthetase: tyrS (JVH1_33020).
- L-Alanine => L-Alanyl-tRNA. ATP + L-Alanine + tRNA(Ala) <=> AMP + Diphosphate + L-Alanyl-tRNA (R03038, EC 6.1.1.7). Catalysed by alanyl-tRNA synthetase: alaS (JVH1_00810).
- L-Arginine => L-Arginyl-tRNA(Arg). ATP + L-Arginine + tRNA(Arg) <=> AMP + Diphosphate + L-Arginyl-tRNA(Arg) (R03646, EC 6.1.1.19). Catalysed by arginyl-tRNA synthetase: argS (JVH1_29900).
- L-Asparaginyl-tRNA(Asn) => L-Aspartyl-tRNA(Asn). L-Asparaginyl-tRNA(Asn) + L-Glutamate + Orthophosphate + ADP <=> L-Aspartyl-tRNA(Asn) + L-Glutamine + ATP + H2O (R04212, EC 6.3.5.6). Catalysed by aspartyl-tRNA(Asn)/glutamyl-tRNA(Gln) amidotransferase subunit B: gatB (JVH1_03895); aspartyl-tRNA(Asn)/glutamyl-tRNA(Gln) amidotransferase subunit C: gatC (JVH1_03935).
- L-Cysteine => L-Cysteinyl-tRNA(Cys). ATP + L-Cysteine + tRNA(Cys) <=> AMP + Diphosphate + L-Cysteinyl-tRNA(Cys) (R03650, EC 6.1.1.16). Catalysed by cysteinyl-tRNA synthetase: cysS (JVH1_13995).
- Glutaminyl-tRNA => L-Glutamyl-tRNA(Gln). Glutaminyl-tRNA + L-Glutamate + Orthophosphate + ADP <=> L-Glutamyl-tRNA(Gln) + L-Glutamine + ATP + H2O (R03905, EC 6.3.5.7). Catalysed by aspartyl-tRNA(Asn)/glutamyl-tRNA(Gln) amidotransferase subunit B: gatB; aspartyl-tRNA(Asn)/glutamyl-tRNA(Gln) amidotransferase subunit C: gatC.
- Glycine => Glycyl-tRNA(Gly). ATP + Glycine + tRNA(Gly) <=> AMP + Diphosphate + Glycyl-tRNA(Gly) (R03654, EC 6.1.1.14). Catalysed by glycyl-tRNA synthetase: JVH1_31260.
- L-Histidine => L-Histidyl-tRNA(His). ATP + L-Histidine + tRNA(His) <=> AMP + Diphosphate + L-Histidyl-tRNA(His) (R03655, EC 6.1.1.21). Catalysed by histidyl-tRNA synthetase: hisS (JVH1_01455).
- L-Isoleucine => L-Isoleucyl-tRNA(Ile). ATP + L-Isoleucine + tRNA(Ile) <=> AMP + Diphosphate + L-Isoleucyl-tRNA(Ile) (R03656, EC 6.1.1.5). Catalysed by isoleucyl-tRNA synthetase: ileS (JVH1_32335).
- L-Leucine => L-Leucyl-tRNA. ATP + L-Leucine + tRNA(Leu) <=> AMP + Diphosphate + L-Leucyl-tRNA (R03657, EC 6.1.1.4). Catalysed by leucyl-tRNA synthetase: leuS (JVH1_18495).
- L-Lysine => L-Lysyl-tRNA. ATP + L-Lysine + tRNA(Lys) <=> AMP + Diphosphate + L-Lysyl-tRNA (R03658, EC 6.1.1.6). Catalysed by lysyl-tRNA synthetase, class II: lysS (JVH1_14230), lysX (JVH1_17960).
- L-Methionine => L-Methionyl-tRNA. ATP + L-Methionine + tRNA(Met) <=> AMP + Diphosphate + L-Methionyl-tRNA (R03659, EC 6.1.1.10). Catalysed by methionyl-tRNA synthetase: metG (JVH1_08010), JVH1_40825.
- L-Phenylalanine => L-Phenylalanyl-tRNA(Phe). ATP + L-Phenylalanine + tRNA(Phe) <=> AMP + Diphosphate + L-Phenylalanyl-tRNA(Phe) (R03660, EC 6.1.1.20). Catalysed by phenylalanyl-tRNA synthetase alpha chain: pheS (JVH1_32935); phenylalanyl-tRNA synthetase beta chain: pheT (JVH1_32940).
- L-Proline => L-Prolyl-tRNA(Pro). ATP + L-Proline + tRNA(Pro) <=> AMP + Diphosphate + L-Prolyl-tRNA(Pro) (R03661, EC 6.1.1.15). Catalysed by prolyl-tRNA synthetase: JVH1_03230, proS (JVH1_19530).
- L-Serine => L-Seryl-tRNA(Ser). ATP + L-Serine + tRNA(Ser) <=> AMP + Diphosphate + L-Seryl-tRNA(Ser) (R03662, EC 6.1.1.11). Catalysed by seryl-tRNA synthetase: serS (JVH1_16250).
- L-Threonine => L-Threonyl-tRNA(Thr). ATP + L-Threonine + tRNA(Thr) <=> AMP + Diphosphate + L-Threonyl-tRNA(Thr) (R03663, EC 6.1.1.3). Catalysed by threonyl-tRNA synthetase: thrS (JVH1_01585).
- L-Tryptophan => L-Tryptophanyl-tRNA(Trp). ATP + L-Tryptophan + tRNA(Trp) <=> AMP + Diphosphate + L-Tryptophanyl-tRNA(Trp) (R03664, EC 6.1.1.2). Catalysed by tryptophanyl-tRNA synthetase: trpS (JVH1_05120).
- L-Valine => L-Valyl-tRNA(Val). ATP + L-Valine + tRNA(Val) <=> AMP + Diphosphate + L-Valyl-tRNA(Val) (R03665, EC 6.1.1.9). Catalysed by valyl-tRNA synthetase: JVH1_30760.
- L-Aspartate => L-Aspartyl-tRNA(Asp). tRNA(Asp) + L-Aspartate + ATP <=> L-Aspartyl-tRNA(Asp) + Diphosphate + AMP (R05577, EC 6.1.1.12). Catalysed by aspartyl-tRNA synthetase: aspS (JVH1_00840).
- L-Glutamate => L-Glutamyl-tRNA(Glu). tRNA(Glu) + L-Glutamate + ATP <=> L-Glutamyl-tRNA(Glu) + Diphosphate + AMP (R05578, EC 6.1.1.17). Catalysed by glutamyl-tRNA synthetase: gltX (JVH1_03830), gluQRS (JVH1_15575).
- L-Serine => L-Seryl-tRNA(Sec). ATP + L-Serine + tRNA(Sec) <=> AMP + Diphosphate + L-Seryl-tRNA(Sec) (R08218, EC 6.1.1.11). Catalysed by seryl-tRNA synthetase: serS.

[Other genes on the map]
- JVH1_31300: tRNA Asn [K14220]
- JVH1_11885: tRNA Asp [K14221]
- JVH1_30260: tRNA His [K14226]
- JVH1_18210: tRNA Ile [K14227]
- JVH1_11880: tRNA Phe [K14231]
- JVH1_27375: tRNA Trp [K14235]
- JVH1_27345: tRNA Tyr [K14236]

Name of this pathway: Aminoacyl-tRNA biosynthesis - Rhodococcus sp. JVH1
KEGG pathway rhoj00970
Class: Genetic Information Processing > Translation
